Thiamine metabolism in Chlamydia trachomatis serovar E (strain E/11023)
Subsystem of Path2Models BMID000000142764, a genome-scale metabolic model of Chlamydia trachomatis serovar E (strain E/11023). It holds 3 reactions and 5 genes.
The model assigns no subsystems; reactions are grouped by the KEGG pathway of their KEGG reaction, so a group may be only a fragment of its pathway. Arrows are two-way because the pipeline did not curate directions.

1. L-cysteine:[ThiI] sulfurtransferase, EC 2.8.1.7
   L-cysteine zwitterion + [Enzyme]-cysteine ⇌ L-alanine zwitterion + [Enzyme]-S-sulfanylcysteine  (intracellular)
   Genes: E11023_01330 or E11023_03625 or E11023_03805
   KEGG R07460

2. 1-Deoxy-D-xylulose-5-phosphate pyruvate-lyase (carboxylating), EC 2.2.1.7
   H(+) + pyruvate + D-glyceraldehyde 3-phosphate ⇌ CO(2) + 1-deoxy-D-xylulose 5-phosphate(2-)  (intracellular)
   Genes: E11023_01725 or MetaCyc_GJU4_350_MONOMER
   KEGG R05636

3. 2-(2-carboxy-4-methylthiazol-5-yl)ethyl phosphate isomerase, EC 5.3.99.10
   2-(2-carboxy-4-methylthiazol-5-yl)ethyl phosphate ⇌ (R,Z)- 2-(2-carboxy-4-methylthiazol-5(2H)-ylidene)ethyl phosphate  (intracellular)
   KEGG R09977